Path2Models BMID000000142073: Cyanoamino acid metabolism
Organism: Lactococcus lactis subsp. cremoris (strain NZ9000)
8 reactions and 5 genes.
The model assigns no subsystems; reactions are grouped by the KEGG pathway of their KEGG reaction, so a group may be only a fragment of its pathway. Arrows are two-way because the pipeline did not curate directions.

1. 5,10-Methylenetetrahydrofolate:glycine hydroxymethyltransferase (MNXR2619_i), EC 2.1.2.1
   (6R)-5,10-methylenetetrahydrofolate + H2O + glycine <=> L-serine + (6S)-5,6,7,8-tetrahydrofolate  (intracellular)
   Genes: LLNZ_02890

2. RXN-5341.c (MNXR22682_i), EC 3.2.1.21
   H2O + linamarin <=> beta-D-glucose + 2-hydroxy-2-methylpropanenitrile  (intracellular)
   Genes: LLNZ_07505

3. RXN-9674.c (MNXR23958_i), EC 3.2.1.21
   beta-D-glucose + (2R)-2-hydroxy-2-methylbutanenitrile <=> lotaustralin + H2O  (intracellular)
   Genes: LLNZ_07505

4. RXN-9588.c (MNXR12066_i), EC 3.2.1.-, 3.2.1.21
   H2O + dhurrin <=> beta-D-glucose + (S)-4-hydroxymandelonitrile  (intracellular)
   Genes: LLNZ_07505

5. amygdalin beta-glucosidase (MNXR8496_i), EC 3.2.1.117, 3.2.1.21
   H2O + (R)-amygdalin <=> (R)-prunasin + D-glucopyranose  (intracellular)
   Genes: LLNZ_07505

6. (R)-Prunasin beta-D-glucohydrolase (MNXR8497_i), EC 3.2.1.118, 3.2.1.21
   H2O + (R)-prunasin <=> mandelonitrile + D-glucopyranose  (intracellular)
   Genes: LLNZ_07505

7. L-Asparagine amidohydrolase (MNXR842_i), EC 3.5.1.1, 3.5.1.38, 3.5.5.4
   NH4(+) + L-aspartate(1-) <=> L-asparagine zwitterion + H2O  (intracellular)
   Genes: LLNZ_09385 or LLNZ_01945 or LLNZ_12945

8. L-aspartate:ammonia ligase (AMP-forming) (MNXR844_i), EC 6.3.1.1, 6.3.5.4
   H(+) + diphosphate(3-) + AMP + L-asparagine zwitterion <=> NH4(+) + ATP + L-aspartate(1-)  (intracellular)
   Genes: LLNZ_01945 or LLNZ_09385 or LLNZ_12945